Phenylalanine, tyrosine and tryptophan biosynthesis in Homo sapiens (part 1 of 2)
Subsystem of Generic genome-scale metabolic model of Homo sapiens (QuantitativeBiology/ai-hackathon-humangem), a genome-scale metabolic model of Homo sapiens. It holds 155 reactions and 120 genes.

1. glycine N-acyltransferase (N-arachidonoylglycine) (MAR03743), EC 2.3.1.13
   CoA + H+ + N-arachidonoylglycine <=> arachidonoyl-CoA + glycine  (mitochondria)
   Genes: GLYAT or GLYATL2 or GLYATL1
   Evidence: PMID 10903396, 10079066
   MetaNetX MNXR129238

2. L-Kynurenine,NADPH:oxygen oxidoreductase (3-hydroxylating) (MAR04220), EC 1.14.13.9
   3-hydroxy-L-kynurenine + H2O + NADP+ <=> H+ + kynurenine + NADPH + O2  (cytosol)
   Genes: KMO
   Rhea 20548, 20545; KEGG R01960; MetaNetX MNXR100947

3. kynurenine-oxoglutarate transaminase (AKG) (MAR04222), EC 2.6.1.7
   AKG + kynurenine => 4-hydroxy-2-quinolinecarboxylic acid + glutamate + H2O  (cytosol)
   Genes: KYAT3 or KYAT1
   Evidence: PMID 10756023, 10756023
   Rhea 65561, 65560; KEGG R12688; MetaNetX MNXR162453

4. kynurenine-oxoglutarate transaminase (3-hydroxy-L-kynurenine) (MAR04246), EC 2.6.1.7
   3-hydroxy-L-kynurenine + AKG <=> glutamate + H2O + xanthurenate  (cytosol)
   Genes: AADAT or KYAT3 or KYAT1
   Evidence: PMID 10559215, 8908429
   Rhea 65884; MetaNetX MNXR162468

5. glutamic-oxaloacetic transaminase 1 like (MAR06722), EC 2.6.1.-
   3-hydroxykynurenine-O-beta-D-glucoside + AKG <=> glutamate + H2O + xanthurenate-8-O-beta-D-glucoside  (cytosol)
   Genes: GOT1L1
   Evidence: PMID 10409626
   MetaNetX MNXR103701

6. L-Phenylalanine:2-oxoglutarate aminotransferase (MAR06725), EC 2.6.1.1, 2.6.1.5, 2.6.1.57
   AKG + phenylalanine <=> glutamate + phenylpyruvate  (cytosol)
   Genes: GOT1 or GOT2 or TAT
   Rhea 25152; KEGG R00694; MetaNetX MNXR126234

7. Phenylpyruvate:oxygen oxidoreductase (hydroxylating,decarboxylating) (MAR06726), EC 1.13.11.27
   O2 + phenylpyruvate => 2-hydroxyphenylacetate + CO2  (cytosol)
   Genes: HPD
   Rhea 31107; KEGG R01372; MetaNetX MNXR126511

8. Phenylpyruvate keto-enol-isomerase (MAR06727), EC 5.3.2.1
   phenylpyruvate => 2-hydroxy-3-phenylpropenoate  (cytosol)
   Genes: MIF
   Rhea 17097; KEGG R01378; MetaNetX MNXR197252

9. oxo-xanthurenate to xanthurenate conversion (MAR04248)
   H+ + oxo-xanthurenate <=> xanthurenate  (cytosol)
   Evidence: PMID 8986443, 8908429

10. L-Kynurenine hydrolase (MAR04224), EC 3.7.1.3
   H2O + kynurenine => alanine + anthranilate + H+  (cytosol)
   Genes: KYNU
   Evidence: PMID 12850267, 2243296, 2732805, 377059, 501446, 6027578, 6466295
   Rhea 16813; KEGG R00987; MetaNetX MNXR100946

11. kynurenine glucuronidation (MAR06720)
   2 H+ + kynurenine + UDP-glucuronate => 3-hydroxykynurenine-O-beta-D-glucoside + UDP  (cytosol)
   MetaNetX MNXR205613

12. 3-hydroxykynurenine-O-beta-D-glucoside reduction (MAR06721), EC 3.5.4.-
   3-hydroxykynurenine-O-beta-D-glucoside + NADH => 4-(2-amino-3-hydroxyphenyl)-4-oxobutanoic acid-O-glucoside + NAD+ + NH3  (cytosol)
   Evidence: PMID 10409626
   MetaNetX MNXR103675

13. glutathione transferase (3-hydroxykynurenine-O-beta-D-glucoside) (MAR06723), EC 2.5.1.18
   3-hydroxykynurenine-O-beta-D-glucoside + GSH <=> glutathionyl-3-hydroxykynurenine glucoside + H2O  (cytosol)
   Genes: MGST1 or GSTO2 or GSTP1 or MGST2 or GSTZ1 or GSTT2B or GSTM1 or GSTM5 or GSTM3 or MGST3 or GSTO1 or HPGDS or GSTM4 or GSTA4 or GSTA3 or GSTA5 or GSTK1 or GSTM2 or GSTA1 or GSTA2
   Evidence: PMID 10409626
   MetaNetX MNXR143337

14. 3-Hydroxy-L-kynurenine hydrolase (MAR04225), EC 3.7.1.3
   3-hydroxy-L-kynurenine + H2O => 3-hydroxyanthranilate + alanine  (cytosol)
   Genes: KYNU
   Rhea 25143; KEGG R02668; MetaNetX MNXR100656

15. catalase (3-hydroxyanthranilate) (MAR04227), EC 1.11.1.6
   2 3-hydroxyanthranilate + 4 O2 => cinnavalininate + 4 H+ + 2 H2O2 + 2 O2-  (cytosol)
   Genes: CAT
   KEGG R02670; MetaNetX MNXR191236

16. 2-Amino-3-carboxymuconate semialdehyde carboxy-lyase (MAR04231), EC 4.1.1.45
   2-amino-3-carboxymuconate semialdehyde + H+ => 2-aminomuconate semialdehyde + CO2  (cytosol)
   Genes: ACMSD
   Evidence: PMID 12140278
   Rhea 16557; KEGG R04323; MetaNetX MNXR197736

17. 2-aminomuconate semialdehyde to picolinic acid conversion (MAR04232)
   2-aminomuconate semialdehyde <=> H+ + H2O + picolinic acid  (cytosol)
   Evidence: PMID 9291104
   KEGG R11022; MetaNetX MNXR195554

18. 2-Aminomuconate semialdehyde:NAD+ 6-oxidoreductase (MAR04233), EC 1.2.1.32
   2-aminomuconate semialdehyde + H2O + NAD+ => 2-aminomuconate + 2 H+ + NADH  (cytosol)
   Rhea 14469; KEGG R03889

19. 2-aminomuconate reduction (MAR04235), EC 1.5.1.-
   2-aminomuconate + H2O + NADPH => 2-oxoadipate + NADP+ + NH3  (cytosol)
   KEGG R01938

20. glutaryl-CoA:electron-transfer flavoprotein 2,3-oxidoreductase (decarboxylating) (MAR04243), EC 1.3.8.6
   FAD + glutaryl-CoA + H+ => CO2 + crotonyl-CoA + FADH2  (mitochondria)
   Genes: GCDH
   Evidence: PMID 3081514
   Rhea 30847; KEGG R02487; MetaNetX MNXR198804

21. 3-hydroxy-L-kynurenine:2-oxoglutarate aminotransferase (MAR04244), EC 2.6.1.7
   3-hydroxy-L-kynurenine + AKG => 4-(2-amino-3-hydroxyphenyl)-2,4-dioxobutanoate + glutamate  (cytosol)
   Genes: AADAT or KYAT3 or KYAT1
   Evidence: PMID 1017797
   Rhea 65888; KEGG R04171; MetaNetX MNXR108708, MNXR94895

22. 4-(2-amino-3-hydroxyphenyl)-2,4-dioxobutanoate to xanthurenate conversion (MAR04245)
   4-(2-amino-3-hydroxyphenyl)-2,4-dioxobutanoate => H2O + xanthurenate  (cytosol)
   Evidence: PMID 18124509, 6027578
   Rhea 65893, 65892; KEGG R03954; MetaNetX MNXR105360, MNXR108552

23. 1-(1,2,3,4,5-pentahydroxypent... hydrolysis (MAR06708)
   1-(1,2,3,4,5-pentahydroxypent-1-yl)-1,2,3,4-tetrahydro-beta-carboline-3-carboxylate + H2O <=> mannose + tryptophan  (cytosol)
   Evidence: PMID 10493906
   MetaNetX MNXR103684

24. L-tryptophan:oxygen 2,3-oxidoreductase (decyclizing) (MAR04214), EC 1.13.11.11, 1.13.11.52
   O2 + tryptophan => L-formylkynurenine  (cytosol)
   Genes: IDO1 or TDO2 or IDO2
   Evidence: PMID 10564724, 446865, 7514170
   Rhea 24536; KEGG R00678; MetaNetX MNXR146593

25. arylformamidase (L-formylkynurenine) (MAR04216), EC 3.5.1.49, 3.5.1.9
   H2O + L-formylkynurenine => formate + H+ + kynurenine  (cytosol)
   Genes: AFMID
   Rhea 13009; KEGG R01959; MetaNetX MNXR153575

26. Formylkynurenine hydrolase (MAR04218), EC 3.7.1.3
   H2O + L-formylkynurenine => alanine + formylanthranilate + H+  (cytosol)
   Genes: KYNU
   Evidence: PMID 11354681, 162555, 17334708, 1772066
   KEGG R03936; MetaNetX MNXR101060, MNXR108539

27. N-Formylanthranilate amidohydrolase (MAR04219), EC 3.5.1.9
   formylanthranilate + H2O => anthranilate + formate + H+  (cytosol)
   Genes: AFMID
   Evidence: PMID 4140137, 4190298
   KEGG R00988; MetaNetX MNXR105316

28. L-tryptophan decarboxy-lyase (MAR06707), EC 4.1.1.28
   H+ + tryptophan => CO2 + tryptamine  (cytosol)
   Genes: DDC
   Rhea 30339; KEGG R00685; MetaNetX MNXR145476

29. S-Adenosyl-L-methionine:amine N-methyltransferase (MAR06711), EC 2.1.1.49
   SAM + tryptamine => H+ + N-methyltryptamine + SAH  (cytosol)
   Genes: INMT
   KEGG R02174; MetaNetX MNXR195676

30. Pictet-Spengler condensation of tryptamine with formaldehyde (MAR06712)
   formaldehyde + tryptamine => 1,2,3,4-tetrahydro-beta-carboline + H2O  (cytosol)
   Evidence: PMID 8891913
   MetaNetX MNXR138761

31. Tryptamine:oxygen oxidoreductase(deaminating) (MAR06713), EC 1.4.3.4, 1.4.3.22
   H2O + O2 + tryptamine => H+ + H2O2 + indole-3-acetaldehyde + NH3  (cytosol)
   Genes: AOC1 or MAOB or MAOA
   Rhea 59416; KEGG R02173; MetaNetX MNXR104952

32. Indole-3-acetaldehyde:NAD+ oxidoreductase (MAR06714), EC 1.2.1.3
   H2O + indole-3-acetaldehyde + NAD+ => 2 H+ + indoleacetate + NADH  (cytosol)
   Genes: ALDH3A2 or ALDH2 or ALDH1B1 or ALDH9A1 or ALDH7A1
   Rhea 30867; KEGG R02678; MetaNetX MNXR95744

33. S-adenosyl-L-methionine:(indol-3-yl)acetate O-methyltransferase (MAR06715), EC 2.1.1.6
   indoleacetate + SAM => methyl-indole-3-acetate + SAH  (cytosol)
   Genes: COMT or LRRC51
   Evidence: PMID 8527006
   Rhea 36131; KEGG R10452; MetaNetX MNXR188780

34. beta-carboline hydrolysis (MAR06709)
   beta-carboline + 2 H2O <=> tryptophan  (cytosol)
   MetaNetX MNXR205612

35. 5-hydroxy-L-tryptophan:oxygen 2,3-dioxygenase (indole-decyclizing) (MAR06716), EC 1.13.11.52
   5-hydroxy-L-tryptophan + O2 => 5-hydroxy-N-formylkynurenine  (cytosol)
   Genes: IDO1 or IDO2
   KEGG R02702; MetaNetX MNXR95083

36. Aryl-formylamine amidohydrolase (MAR06717), EC 3.5.1.9
   5-hydroxy-N-formylkynurenine + H2O => 5-hydroxykynurenine + formate + H+  (cytosol)
   Genes: AFMID
   KEGG R04911; MetaNetX MNXR143543

37. 5-Hydroxykynurenamine decarboxy-lyase (MAR06718), EC 4.1.1.28
   5-hydroxykynurenine + H+ => 5-hydroxykynurenamine + CO2  (cytosol)
   Genes: DDC
   Rhea 31219; KEGG R04909; MetaNetX MNXR95085

38. 5-Hydroxykynurenamine:oxygen oxidoreductase(deaminating)(flavin-containing) (MAR06719), EC 1.4.3.4
   5-hydroxykynurenamine + O2 => 4,6-dihydroxyquinoline + H+ + H2O2 + NH3  (cytosol)
   Genes: MAOB or MAOA
   KEGG R04908; MetaNetX MNXR95086

39. salsolinol hydrolysis (MAR06734)
   H2O + salsolinol <=> acetaldehyde + dopamine  (cytosol)
   Evidence: PMID 8891913, 10556560, 8891913, 10556560, 8891913, 10556560
   MetaNetX MNXR103573

40. 3-methoxytyramine to N-methylsalsolinol conversion (MAR06765)
   3-methoxytyramine + acetaldehyde <=> H2O + N-methylsalsolinol  (cytosol)
   Evidence: PMID 8891913, 10556560, 8891913, 8891913, 10556560, 10556560
   MetaNetX MNXR103579

41. salsolinol-1-carboxylate hydrolysis (MAR06738)
   H2O + salsolinol-1-carboxylate <=> dopamine + pyruvate  (cytosol)
   Evidence: PMID 10556560, 10556560, 8891914, 8891914, 8891914, 10556560
   MetaNetX MNXR103574

42. dopamine,ascorbate:oxygen oxidoreductase (beta-hydroxylating) (MAR06741), EC 1.14.17.1
   ascorbate + dopamine + O2 => dehydroascorbic acid + H2O + noradrenaline  (cytosol)
   Genes: DBH
   MetaNetX MNXR192347

43. Pictet-Spengler condensation of noradrenaline with formaldehyde (MAR06742)
   formaldehyde + noradrenaline => 4,6,7-trihydroxy-1,2,3,4-tetrahydroisoquinoline + H2O  (cytosol)
   Evidence: PMID 8891913
   MetaNetX MNXR103619

44. S-Adenosyl-L-methionine:phenylethanolamine N-methyltransferase (MAR06743), EC 2.1.1.28
   noradrenaline + SAM => adrenaline + H+ + SAH  (cytosol)
   Genes: PNMT
   Rhea 25269; KEGG R02533; MetaNetX MNXR188519

45. Pictet-Spengler condensation of adrenaline with formaldehyde (MAR06744)
   adrenaline + formaldehyde => H2O + N-methyl-4,6,7-trihydroxy-1,2,3,4-tetrahydroisoquinoline  (cytosol)
   Evidence: PMID 8891913
   MetaNetX MNXR103618

46. monoamine oxidase (adrenaline) (MAR06745), EC 1.4.3.4
   adrenaline + H2O + O2 => 3,4-dihydroxymandelaldehyde + H2O2 + methylamine  (cytosol)
   Genes: MAOB or MAOA
   Rhea 51168; KEGG R02919; MetaNetX MNXR107825

47. 3,4-Dihydroxymandelaldehyde:NAD+ oxidoreductase (MAR06753), EC 1.2.1.5
   3,4-dihydroxymandelaldehyde + H2O + NAD+ => 3,4-dihydroxymandelate + 2 H+ + NADH  (cytosol)
   Genes: ALDH3B1 or ALDH3A1 or ALDH3B2 or ALDH1A3
   Evidence: PMID 10424772, 11958479, 3466164
   KEGG R04882; MetaNetX MNXR94840

48. S-Adenosyl-L-methionine:catechol O-methyltransferase (MAR06755), EC 2.1.1.6
   3,4-dihydroxymandelate + SAM <=> H+ + SAH + vanillylmandelate  (cytosol)
   Genes: COMT or LRRC51
   KEGG R04887; MetaNetX MNXR198531

49. 3,4-Dihydroxymandelaldehyde:NADP+ oxidoreductase (MAR06754), EC 1.2.1.5
   3,4-dihydroxymandelaldehyde + H2O + NADP+ => 3,4-dihydroxymandelate + 2 H+ + NADPH  (cytosol)
   Genes: ALDH3B1 or ALDH3A1 or ALDH3B2
   Evidence: PMID 11790142, 12604221
   KEGG R04883; MetaNetX MNXR94841

50. 3,4-dihydroxyphenylethyleneglycol:NAD+ oxidoreductase (MAR06756), EC 1.1.1.1
   3,4-dihydroxymandelaldehyde + H+ + NADH <=> 3,4-dihydroxyphenylethyleneglycol + NAD+  (cytosol)
   Genes: ADHFE1 or ADH6 or ADH1A or ADH7 or ADH5 or ADH4 or ADH1C
   Rhea 31150, 31147; KEGG R04880; MetaNetX MNXR94833

51. S-Adenosyl-L-methionine:catechol O-methyltransferase (MAR06757), EC 2.1.1.6
   3,4-dihydroxyphenylethyleneglycol + SAM => 3-methoxy-4-hydroxyphenylethyleneglycol + H+ + SAH  (cytosol)
   Genes: COMT or LRRC51
   KEGG R04881; MetaNetX MNXR109187

52. S-Adenosyl-L-methionine:catechol O-methyltransferase (MAR06746), EC 2.1.1.6
   adrenaline + SAM => H+ + L-metanephrine + SAH  (cytosol)
   Genes: COMT or LRRC51
   Rhea 72251; KEGG R02920; MetaNetX MNXR198515

53. L-Metanephrine:oxygen oxidoreductase (deaminating) (flavin-containing) (MAR06747), EC 1.4.3.4
   H2O + L-metanephrine + O2 => 3-methoxy-4-hydroxyphenylglycolaldehyde + H2O2 + methylamine  (cytosol)
   Genes: MAOB or MAOA
   KEGG R04894; MetaNetX MNXR109199

54. 3-Methoxy-4-hydroxyphenylglycolaldehyde:NAD+ oxidoreductase (MAR06748), EC 1.2.1.5
   3-methoxy-4-hydroxyphenylglycolaldehyde + H2O + NAD+ => 2 H+ + NADH + vanillylmandelate  (cytosol)
   Genes: ALDH3B1 or ALDH3A1 or ALDH3B2
   Evidence: PMID 17379813, 18621017
   KEGG R04891; MetaNetX MNXR198853

55. 3-Methoxy-4-hydroxyphenylglycolaldehyde:NADP+ oxidoreductase (MAR06749), EC 1.2.1.5
   3-methoxy-4-hydroxyphenylglycolaldehyde + H2O + NADP+ => 2 H+ + NADPH + vanillylmandelate  (cytosol)
   Genes: ALDH3B1 or ALDH3A1 or ALDH3B2
   Evidence: PMID 17379813, 18621017
   KEGG R04892; MetaNetX MNXR198855

56. adrenaline to adrenochrome conversion (MAR06818)
   adrenaline + O2 => adrenochrome + H+ + 2 H2O  (cytosol)
   MetaNetX MNXR104046

57. crystallin zeta (adrenochrome-O-semiquinone) (MAR06819), EC 1.6.5.5
   adrenochrome-O-semiquinone + H+ + NADP+ <=> adrenochrome + NADPH  (cytosol)
   Genes: CRYZ
   Evidence: PMID 9164836
   MetaNetX MNXR103689

58. glutathione transferase (5-S-glutathionyl-adrenochrome hydroquinone) (MAR06820), EC 2.5.1.18
   5-S-glutathionyl-adrenochrome hydroquinone <=> adrenochrome + GSH  (cytosol)
   Genes: MGST1 or GSTO2 or GSTP1 or MGST2 or GSTZ1 or GSTT2B or GSTM1 or GSTM5 or GSTM3 or MGST3 or GSTO1 or HPGDS or GSTM4 or GSTA4 or GSTA3 or GSTA5 or GSTK1 or GSTM2 or GSTA1 or GSTA2
   Evidence: PMID 9164836, 9038184
   MetaNetX MNXR103691

59. glutathione transferase (5-S-glutathionyl-dopamine) (MAR06811), EC 2.5.1.18
   5-S-glutathionyl-dopamine <=> dopamine-O-quinone + GSH  (cytosol)
   Genes: MGST1 or GSTO2 or GSTP1 or MGST2 or GSTZ1 or GSTT2B or GSTM1 or GSTM5 or GSTM3 or MGST3 or GSTO1 or HPGDS or GSTM4 or GSTA4 or GSTA3 or GSTA5 or GSTK1 or GSTM2 or GSTA1 or GSTA2
   Evidence: PMID 9164836, 10903891
   MetaNetX MNXR103648

60. peroxidase (dopamine-O-quinone) (MAR06813), EC 1.11.1.7, 1.11.1.8, 1.11.2.2
   dopamine-O-quinone + H2O2 => H+ + 2 H2O + 2,3-Dihydro-1H-Indole-5,6-Dione  (cytosol)
   Genes: MPO or TPO or EPX or LPO
   MetaNetX MNXR205616

61. crystallin zeta (aminochrome-O-semiquinone) (MAR06814), EC 1.6.5.5
   aminochrome-O-semiquinone + NADP+ <=> 2,3-Dihydro-1H-Indole-5,6-Dione + NADPH  (cytosol)
   Genes: CRYZ
   MetaNetX MNXR103530

62. glutathione transferase (5-S-glutathionyl-noradrenochrome hydroquinone) (MAR06824), EC 2.5.1.18
   5-S-glutathionyl-noradrenochrome hydroquinone <=> GSH + noradrenochrome  (cytosol)
   Genes: MGST1 or GSTO2 or GSTP1 or MGST2 or GSTZ1 or GSTT2B or GSTM1 or GSTM5 or GSTM3 or MGST3 or GSTO1 or HPGDS or GSTM4 or GSTA4 or GSTA3 or GSTA5 or GSTK1 or GSTM2 or GSTA1 or GSTA2
   Evidence: PMID 9038184, 9164836
   MetaNetX MNXR103692

63. glutathione transferase (5-S-glutathionyl-L-dopa) (MAR06883), EC 2.5.1.18
   5-S-glutathionyl-L-dopa <=> GSH + L-dopaquinone  (cytosol)
   Genes: MGST1 or GSTO2 or GSTP1 or MGST2 or GSTZ1 or GSTT2B or GSTM1 or GSTM5 or GSTM3 or MGST3 or GSTO1 or HPGDS or GSTM4 or GSTA4 or GSTA3 or GSTA5 or GSTK1 or GSTM2 or GSTA1 or GSTA2
   Evidence: PMID 10903891, 10903891, 10903891, 10903891
   MetaNetX MNXR103572

64. glutathione transferase (5-S-glutathionyl-dopachrome hydroquinone) (MAR06886), EC 2.5.1.18
   5-S-glutathionyl-dopachrome hydroquinone <=> GSH + L-dopachrome  (cytosol)
   Genes: MGST1 or GSTO2 or GSTP1 or MGST2 or GSTZ1 or GSTT2B or GSTM1 or GSTM5 or GSTM3 or MGST3 or GSTO1 or HPGDS or GSTM4 or GSTA4 or GSTA3 or GSTA5 or GSTK1 or GSTM2 or GSTA1 or GSTA2
   Evidence: PMID 10903891
   MetaNetX MNXR103693

65. 2-carboxy-2,3-dihydro-5,6-dihydroxyindole to L-dopa conversion (MAR06876)
   2-carboxy-2,3-dihydro-5,6-dihydroxyindole + L-dopaquinone <=> L-dopa + L-dopachrome  (cytosol)
   Evidence: PMID 11744399
   KEGG R03672; MetaNetX MNXR108328

66. catechol O-methyltransferase (L-dopa) (MAR06730), EC 2.1.1.6
   L-dopa + SAM => 3-O-methyldopa + H+ + SAH  (cytosol)
   Genes: COMT or LRRC51
   Evidence: PMID 12075857
   Rhea 72259; MetaNetX MNXR188776

67. 3,4-Dihydroxy-L-phenylalanine carboxy-lyase (MAR06731), EC 4.1.1.28
   H+ + L-dopa => CO2 + dopamine  (cytosol)
   Genes: DDC
   Rhea 12273, 12272; KEGG R02080; MetaNetX MNXR94896

68. monoamine oxidase (dopamine) (MAR06758), EC 1.4.3.4, 1.4.3.21, 1.4.3.22
   dopamine + H2O + O2 => 3,4-dihydroxyphenylacetaldehyde + H+ + H2O2 + NH3  (cytosol)
   Genes: AOC1 or MAOB or AOC3 or AOC2 or MAOA
   Rhea 27946; KEGG R04300; MetaNetX MNXR94989

69. 3,4-Dihydroxyphenylacetaldehyde hydro-lyase (adding dopamine) (MAR06759), EC 3.5.99.14
   3,4-dihydroxyphenylacetaldehyde + dopamine <=> H2O + norlaudanosoline  (cytosol)
   Evidence: PMID 8891913, 10556560, 8891913, 8891913, 10556560, 10556560
   KEGG R04084; MetaNetX MNXR103580, MNXR108645

70. 3,4-dihydroxyphenylacetaldehyde:NAD+ oxidoreductase (MAR06760), EC 1.2.1.5
   3,4-dihydroxyphenylacetaldehyde + H2O + NAD+ => 3,4-dihydroxyphenylacetate + 2 H+ + NADH  (cytosol)
   Genes: ALDH3B1 or ALDH3A1 or ALDH3B2
   Rhea 69080; KEGG R03300; MetaNetX MNXR94831

71. S-Adenosyl-L-methionine:catechol O-methyltransferase (MAR06762), EC 2.1.1.6
   3,4-dihydroxyphenylacetate + SAM => H+ + homovanillate + SAH  (cytosol)
   Genes: COMT or LRRC51
   KEGG R03304; MetaNetX MNXR190430

72. 3,4-Dihydroxyphenylacetaldehyde:NADP+ oxidoreductase (MAR06761), EC 1.2.1.5
   3,4-dihydroxyphenylacetaldehyde + H2O + NADP+ => 3,4-dihydroxyphenylacetate + 2 H+ + NADPH  (cytosol)
   Genes: ALDH3B1 or ALDH3A1 or ALDH3B2
   KEGG R03302; MetaNetX MNXR94839

73. S-Adenosyl-L-methionine:catechol O-methyltransferase (MAR06763), EC 2.1.1.6
   dopamine + SAM => 3-methoxytyramine + H+ + SAH  (cytosol)
   Genes: COMT or LRRC51
   Rhea 72255; KEGG R04301; MetaNetX MNXR190940

74. 3-Methoxytyramine:oxygen oxidoreductase (deaminating) (copper-containing) (MAR06764), EC 1.4.3.4
   3-methoxytyramine + H2O + O2 => 3-methoxy-4-hydroxyphenylacetaldehyde + H+ + H2O2 + NH3  (cytosol)
   Genes: MAOB or MAOA
   KEGG R04890; MetaNetX MNXR94931

75. 3-Methoxy-4-hydroxyphenylacetaldehyde:NAD+ oxidoreductase (MAR06766), EC 1.2.1.5
   3-methoxy-4-hydroxyphenylacetaldehyde + H2O + NAD+ => 2 H+ + homovanillate + NADH  (cytosol)
   Genes: ALDH3B1 or ALDH3A1 or ALDH3B2 or ALDH1A3
   Evidence: PMID 17379813, 18621017
   KEGG R04888; MetaNetX MNXR94912

76. 3-Methoxy-4-hydroxyphenylacetaldehyde:NADP+ oxidoreductase (MAR06767), EC 1.2.1.5
   3-methoxy-4-hydroxyphenylacetaldehyde + H2O + NADP+ => 2 H+ + homovanillate + NADPH  (cytosol)
   Genes: ALDH3B1 or ALDH3A1 or ALDH3B2
   Evidence: PMID 1898068
   KEGG R04889; MetaNetX MNXR105380

77. Pictet-Spengler condensation of dopamine with formaldehyde (MAR06807)
   dopamine + formaldehyde => 6,7-dihydroxy-1,2,3,4-tetrahydroisoquinoline + H2O  (cytosol)
   Evidence: PMID 8891913
   Rhea 74859; MetaNetX MNXR103617

78. peroxidase (dopamine) (MAR06808), EC 1.11.1.7
   dopamine + H2O2 => dopamine-O-quinone + 2 H2O  (cytosol)
   Genes: EPX or LPO
   Evidence: PMID 9164836
   MetaNetX MNXR103787

79. 5-(S-L-cysteinyl)-dopaquinone to 5-S-cysteinyldopa conversion (MAR06878)
   5-(S-L-cysteinyl)-dopaquinone + L-dopa <=> 5-S-cysteinyldopa + L-dopaquinone  (cytosol)
   Evidence: PMID 10903891, 10903891, 10903891

80. 1,4-benzothiazine-O-quinonimine to 3,4-dihydro-1,4-benzothiazine-3... conversion (MAR06880)
   1,4-benzothiazine-O-quinonimine + 5-S-cysteinyldopa <=> 3,4-dihydro-1,4-benzothiazine-3-carboxylate + 5-(S-L-cysteinyl)-dopaquinone  (cytosol)
   Evidence: PMID 10490271, 10806337

81. 3,4-dihydro-1,4-benzothiazine-3-carboxylate decarboxylation (MAR06881)
   3,4-dihydro-1,4-benzothiazine-3-carboxylate => benzothiazine + CO2 + H+  (cytosol)
   Evidence: PMID 10806337, 10490271
   MetaNetX MNXR206536